Inositol phosphate metabolism - Heyndrickxia coagulans DSM 1 = ATCC 7050
KEGG pathway bcoa00562
Organism: Heyndrickxia coagulans DSM 1 = ATCC 7050 (Prokaryotes > Bacteria > Bacilli > Heyndrickxia)
Derived from the reference map by orthology, which does not show that the pathway is active here.
Class: Metabolism > Carbohydrate metabolism

Reactions
1D-myo-Inositol 3-phosphate => myo-Inositol. 1D-myo-Inositol 3-phosphate + H2O <=> myo-Inositol + Orthophosphate (R01187, EC 3.1.3.25). Catalysed by myo-inositol-1(or 4)-monophosphatase: BF29_16.
Inositol 1-phosphate => myo-Inositol. Inositol 1-phosphate + H2O <=> myo-Inositol + Orthophosphate (R01185, EC 3.1.3.25). Catalysed by myo-inositol-1(or 4)-monophosphatase: BF29_16.
Glycerone phosphate => D-Glyceraldehyde 3-phosphate. D-Glyceraldehyde 3-phosphate <=> Glycerone phosphate (R01015, EC 5.3.1.1). Catalysed by triosephosphate isomerase (TIM): tpiA (BF29_1364).
myo-Inositol 4-phosphate => myo-Inositol. myo-Inositol 4-phosphate + H2O <=> myo-Inositol + Orthophosphate (R01186, EC 3.1.3.25). Catalysed by myo-inositol-1(or 4)-monophosphatase: BF29_16.
scyllo-Inositol <=> 2,4,6/3,5-Pentahydroxycyclohexanone. scyllo-Inositol + NADP+ <=> 2,4,6/3,5-Pentahydroxycyclohexanone + NADPH + H+ (R09954, EC 1.1.1.-). Catalysed by scyllo-inositol 2-dehydrogenase (NADP+): BF29_3439.
